One subsystem of AGORA 1.03 Eubacterium hallii DSM 3353, a genome-scale metabolic model of Eubacterium hallii DSM 3353: 9 reactions and 5 genes.

1. acetyl-CoA C-acyltransferase (butanoyl-CoA) (r), EC 2.3.1.16, 2.3.1.9
   Acetyl-CoA + Butanoyl-CoA ⇌ 3-Oxohexanoyl-CoA + CoA  (cytosol)
   Genes: 411469.3.peg.60 or 411469.3.peg.60

2. acetyl-CoA C-acyltransferase (hexanoyl-CoA) (r), EC 2.3.1.9
   Acetyl-CoA + Hexanoyl-CoA (n-C6:0CoA) ⇌ 3-Oxooctanoyl-CoA + CoA  (cytosol)
   Genes: 411469.3.peg.60

3. acetyl-CoA C-acyltransferase (octanoyl-CoA) (r), EC 2.3.1.16, 2.3.1.9
   Acetyl-CoA + Octanoyl-CoA (n-C8:0CoA) ⇌ 3-Oxodecanoyl-CoA + CoA  (cytosol)
   Genes: 411469.3.peg.60

4. acetyl-CoA C-acyltransferase (decanoyl-CoA) (r), EC 2.3.1.9
   Acetyl-CoA + Decanoyl-CoA (n-C10:0CoA) ⇌ 3-Oxododecanoyl-CoA + CoA  (cytosol)
   Genes: 411469.3.peg.60

5. acetyl-CoA C-acyltransferase (dodecanoyl-CoA) (r), EC 2.3.1.16, 2.3.1.9
   Acetyl-CoA + Dodecanoyl-CoA (n-C12:0CoA) ⇌ 3-Oxotetradecanoyl-CoA + CoA  (cytosol)
   Genes: 411469.3.peg.60

6. acetyl-CoA C-acyltransferase (tetradecanoyl-CoA) (r), EC 2.3.1.155, 2.3.1.16, 2.3.1.9
   Acetyl-CoA + Tetradecanoyl-CoA (n-C14:0CoA) ⇌ 3-oxopalmitoyl-CoA(4-) + CoA  (cytosol)
   Genes: 411469.3.peg.60

7. Acetyl Coenzyme A Carboxylase, EC 6.4.1.2
   Acetyl-CoA + ATP + Bicarbonate → ADP + H+ + Malonyl-CoA + phosphate  (cytosol)
   Genes: 411469.3.peg.2322

8. Malonyl Coenzyme A-Acp Transacylase, EC 2.3.1.-, 2.3.1.0, 2.3.1.39
   acyl carrier protein + Malonyl-CoA ⇌ CoA + Malonyl-[acyl-carrier protein]  (cytosol)
   Genes: 411469.3.peg.1953

9. Acetyl Coenzyme A Acp Transacylase, EC 2.3.1.-, 2.3.1.179, 2.3.1.180
   acyl carrier protein + Acetyl-CoA ⇌ Acetyl-ACP + CoA  (cytosol)
   Genes: 411469.3.peg.1950 and 411469.3.peg.1955

Subsystem: Fatty acid oxidation